One subsystem of Generated by homology with MetaCyc database (JunGeng/Microbiota-D3), a genome-scale metabolic model of Edwardsiella tarda: 6 reactions and 9 genes.

reaction | equation | compartment | EC | gene rule | PMID
4-hydroxy-tetrahydrodipicolinate synthase | L-aspartate 4-semialdehyde + pyruvate => (2S,4S)-4-hydroxy-2,3,4,5-tetrahydrodipicolinate + H+ + H2O | system | 4.3.3.7 | dapA [WP_005283793.1] | 20503968
4-hydroxy-tetrahydrodipicolinate reductase | (2S,4S)-4-hydroxy-2,3,4,5-tetrahydrodipicolinate + NADH-P-OR-NOP + H+ => (S)-2,3,4,5-tetrahydrodipicolinate + NAD(P)+ + H2O | system | 1.17.1.8 | dapB [WP_005282506.1] | 4378965
diaminopimelate epimerase | L,L-diaminopimelate <=> meso-diaminopimelate | system | 5.1.1.7 | dapF [WP_005290199.1] | -
diaminopimelate decarboxylase | meso-diaminopimelate + H+ => CO2 + L-lysine | system | 4.1.1.20 | lysA [WP_005296384.1] | -
aspartate kinase;aspartokinase | ATP + L-aspartate => ADP + L-aspartyl-4-phosphate | system | 2.7.2.4 | WP_005282412.1 or WP_005290907.1 or lysC [WP_005297282.1] | -
aspartate semialdehyde dehydrogenase;aspartate-beta-semialdehyde dehydrogenase;aspartate-semialdehyde dehydrogenase | L-aspartate 4-semialdehyde + NADP+ + phosphate <=> L-aspartyl-4-phosphate + NADPH + H+ | system | 1.2.1.11 | asd [WP_005290677.1] or K8O98_RS13550 [WP_005294543.1] | -

Subsystem: L-lysine biosynthesis II